Lipid Metabolism in an organism or community that the file does not name
Subsystem of SRR9220394.asm1 (Gibbons-Lab/2021_microbiome_course_data), a genome-scale metabolic model of an organism or community that the file does not name. It holds 12 reactions and 7 genes.
The model file names no subsystems; reactions are grouped by the subsystem or pathway that their identifiers have in BiGG, VMH, KEGG or MetaCyc, so a group may be only a fragment of its pathway.

1. 3-Methyl-2-oxopentanoate:lipoamide oxidoreductase(decarboxylating and acceptor-2-methylpropanoylating), EC 1.2.4.4
   (S)-3-Methyl-2-oxopentanoate + H+ + Lipoamide -> S-(2-Methylbutanoyl)-dihydrolipoamide + CO2  (cytosol)
   Genes: k141_1216_55 and k141_1216_56

2. S-2-methylbutanoyl-CoA enzyme N6-dihydrolipoyllysine
   S-(2-Methylbutanoyl)-dihydrolipoamide + CoA <-> 2-Methylbutanoyl-CoA + Dihydrolipoamide  (cytosol)

3. 2-methylpropanoyl-CoA enzyme N6-dihydrolipoyllysine
   Dihydrolipoamide + Isobutyryl-CoA <-> S-(2-Methylpropanoyl)-dihydrolipoamide + CoA + H+  (cytosol)

4. BKDA2
   3-Methyl-2-oxobutanoate + Lipoamide -> S-(2-Methylpropanoyl)-dihydrolipoamide + CO2  (cytosol)
   Genes: k141_1216_55 and k141_1216_56

5. Transport by Glut-5 Transporter into Extracellular Space
   D-Glucarate [extracellular space] <-> D-Glucarate [cytosol]

6. Glycerate kinase
   ATP + (R)-Glycerate -> 3-Phospho-D-glycerate + ADP + H+  (cytosol)
   Genes: k141_790_3

7. Glycerophosphodiester phosphodiesterase (Glycerophosphocholine)
   Sn-Glycero-3-phosphocholine + H2O -> Choline + Glycerol 3-phosphate + H+  (extracellular space)
   Genes: k141_1175_4 or k141_375_4

8. Glycerophosphodiester phosphodiesterase (Glycerophosphoethanolamine)
   Glycerophosphoglycerol + H2O -> Glycerol 3-phosphate + Glycerol + H+  (extracellular space)
   Genes: k141_1175_4 or k141_375_4

9. Glycerophosphodiester phosphodiesterase (Glycerophosphoserine)
   Glycerophosphoserine + H2O -> Glycerol 3-phosphate + H+ + L-Serine  (extracellular space)
   Genes: k141_1175_4 or k141_375_4

10. Glycerophosphodiester phosphodiesterase (Glycerophosphoglycerol)
   Glycerophosphoglycerol [extracellular space] + H2O [cytosol] -> Glycerol 3-phosphate [cytosol] + Glycerol [cytosol] + H+ [cytosol]
   Genes: k141_1175_4 or k141_375_4

11. Glycerol kinase (reversible)
   ATP + Glycerol -> ADP + Glycerol 3-phosphate + H+  (cytosol)
   Genes: k141_947_41

12. NAD diphosphatase, peroxisomal
   H2O + NAD+ <-> AMP + NMN + 2 H+  (cytosol)
   Genes: k141_753_20

Genes: k141_1216_55, k141_1216_56, k141_790_3, k141_947_41, k141_1175_4, k141_375_4, k141_753_20